One subsystem of The Consensus Genome-Scale Metabolic Model of Yeast (hongzhonglu/digital_cell_course), a genome-scale metabolic model of Saccharomyces cerevisiae S288C: 72 reactions and 13 genes.

- H2O + mannosylinositol phosphorylceramide A (C24) → ceramide-1 (C24) + mannose-1D-myo-inositol 1-phosphate in the endoplasmic reticulum. IPS phospholipase C (EC 3.1.4.-), encoded by ISC1. PMID 11006294, 18296751.
- ceramide-1 (C24) + H+ + NADPH + oxygen → ceramide-2' (C24) + H2O + NADP(+) in the endoplasmic reticulum. ceramide-1 hydroxylase (24C) (EC 1.-.-.-), encoded by SCS7. PMID 18296751, 9368039. MetaNetX MNXR126668.
- H2O + mannosylinositol phosphorylceramide A (C26) → ceramide-1 (C26) + mannose-1D-myo-inositol 1-phosphate in the endoplasmic reticulum. IPS phospholipase C (EC 3.1.4.-), encoded by ISC1. PMID 11006294, 18296751.
- ceramide-1 (C26) + H+ + NADPH + oxygen → ceramide-2' (C26) + H2O + NADP(+) in the endoplasmic reticulum. ceramide-1 hydroxylase (26C) (EC 1.-.-.-), encoded by SCS7. PMID 18296751, 9368039. MetaNetX MNXR126662.
- H2O + mannosylinositol phosphorylceramide B' (C24) → ceramide-2' (C24) + mannose-1D-myo-inositol 1-phosphate in the endoplasmic reticulum. IPS phospholipase C (EC 3.1.4.-), encoded by ISC1. PMID 11006294, 18296751.
- H2O + mannosylinositol phosphorylceramide B' (C26) → ceramide-2' (C26) + mannose-1D-myo-inositol 1-phosphate in the endoplasmic reticulum. IPS phospholipase C (EC 3.1.4.-), encoded by ISC1. PMID 11006294, 18296751.
- H2O + mannosylinositol phosphorylceramide B (C24) → ceramide-2 (C24) + mannose-1D-myo-inositol 1-phosphate in the endoplasmic reticulum. IPS phospholipase C (EC 3.1.4.-), encoded by ISC1. PMID 11006294, 18296751.
- ceramide-2 (C24) + H+ + NADPH + oxygen → ceramide-3 (C24) + H2O + NADP(+) in the endoplasmic reticulum. ceramide-3 synthase (24C) (EC 1.-.-.-), encoded by SCS7. PMID 18296751, 9368039. MetaNetX MNXR126670.
- ceramide-3 (C24) + H+ + NADPH + oxygen → ceramide-4 (C24) + H2O + NADP(+) in the endoplasmic reticulum. ceramide-4 synthase (24C) (EC 1.-.-.-), encoded by SCS7. PMID 18296751, 9368039. MetaNetX MNXR126672.
- H2O + mannosylinositol phosphorylceramide B (C26) → ceramide-2 (C26) + mannose-1D-myo-inositol 1-phosphate in the endoplasmic reticulum. IPS phospholipase C (EC 3.1.4.-), encoded by ISC1. PMID 11006294, 18296751.
- ceramide-2 (C26) + H+ + NADPH + oxygen → ceramide-3 (C26) + H2O + NADP(+) in the endoplasmic reticulum. ceramide-3 synthase (26C) (EC 1.-.-.-), encoded by SCS7. PMID 18296751, 9368039. MetaNetX MNXR126669.
- ceramide-3 (C26) + H+ + NADPH + oxygen → ceramide-4 (C26) + H2O + NADP(+) in the endoplasmic reticulum. ceramide-4 synthase (26C) (EC 1.-.-.-), encoded by SCS7. PMID 18296751, 9368039. MetaNetX MNXR126671.
- H2O + mannosylinositol phosphorylceramide C (C24) → ceramide-3 (C24) + mannose-1D-myo-inositol 1-phosphate in the endoplasmic reticulum. IPS phospholipase C (EC 3.1.4.-), encoded by ISC1. PMID 11006294, 18296751.
- H2O + mannosylinositol phosphorylceramide C (C26) → ceramide-3 (C26) + mannose-1D-myo-inositol 1-phosphate in the endoplasmic reticulum. IPS phospholipase C (EC 3.1.4.-), encoded by ISC1. PMID 11006294, 18296751.
- H2O + mannosylinositol phosphorylceramide D (C24) → ceramide-4 (C24) + mannose-1D-myo-inositol 1-phosphate in the endoplasmic reticulum. IPS phospholipase C (EC 3.1.4.-), encoded by ISC1. PMID 11006294, 18296751.
- H2O + mannosylinositol phosphorylceramide D (C26) → ceramide-4 (C26) + mannose-1D-myo-inositol 1-phosphate in the endoplasmic reticulum. IPS phospholipase C (EC 3.1.4.-), encoded by ISC1. PMID 11006294, 18296751.
- H2O + inositol phosphomannosylinositol phosphoceramide A (C24) → ceramide-1 (C24) + mannose-(1D-myo-inositol 1-phosphate)2 in the endoplasmic reticulum. IPS phospholipase C (EC 3.1.4.-), encoded by ISC1. PMID 11006294, 18296751.
- H2O + inositol phosphomannosylinositol phosphoceramide A (C26) → ceramide-1 (C26) + mannose-(1D-myo-inositol 1-phosphate)2 in the endoplasmic reticulum. IPS phospholipase C (EC 3.1.4.-), encoded by ISC1. PMID 11006294, 18296751.
- H2O + inositol phosphomannosylinositol phosphoceramide B' (C24) → ceramide-2' (C24) + mannose-(1D-myo-inositol 1-phosphate)2 in the endoplasmic reticulum. IPS phospholipase C (EC 3.1.4.-), encoded by ISC1. PMID 11006294, 18296751.
- H2O + inositol phosphomannosylinositol phosphoceramide B' (C26) → ceramide-2' (C26) + mannose-(1D-myo-inositol 1-phosphate)2 in the endoplasmic reticulum. IPS phospholipase C (EC 3.1.4.-), encoded by ISC1. PMID 11006294, 18296751.
- H2O + inositol phosphomannosylinositol phosphoceramide B (C24) → ceramide-2 (C24) + mannose-(1D-myo-inositol 1-phosphate)2 in the endoplasmic reticulum. IPS phospholipase C (EC 3.1.4.-), encoded by ISC1. PMID 11006294, 18296751.
- H2O + inositol phosphomannosylinositol phosphoceramide B (C26) → ceramide-2 (C26) + mannose-(1D-myo-inositol 1-phosphate)2 in the endoplasmic reticulum. IPS phospholipase C (EC 3.1.4.-), encoded by ISC1. PMID 11006294, 18296751.
- H2O + inositol phosphomannosylinositol phosphoceramide C (C24) → ceramide-3 (C24) + mannose-(1D-myo-inositol 1-phosphate)2 in the endoplasmic reticulum. IPS phospholipase C (EC 3.1.4.-), encoded by ISC1. PMID 11006294, 18296751.
- H2O + inositol phosphomannosylinositol phosphoceramide C (C26) → ceramide-3 (C26) + mannose-(1D-myo-inositol 1-phosphate)2 in the endoplasmic reticulum. IPS phospholipase C (EC 3.1.4.-), encoded by ISC1. PMID 11006294, 18296751.
- H2O + inositol phosphomannosylinositol phosphoceramide D (C24) → ceramide-4 (C24) + mannose-(1D-myo-inositol 1-phosphate)2 in the endoplasmic reticulum. IPS phospholipase C (EC 3.1.4.-), encoded by ISC1. PMID 11006294, 18296751.
- H2O + inositol phosphomannosylinositol phosphoceramide D (C26) → ceramide-4 (C26) + mannose-(1D-myo-inositol 1-phosphate)2 in the endoplasmic reticulum. IPS phospholipase C (EC 3.1.4.-), encoded by ISC1. PMID 11006294, 18296751.
- H2O + inositol-P-ceramide A (C24) → 1D-myo-inositol 3-phosphate + ceramide-1 (C24) + 2 H+ in the mitochondrion. IPS phospholipase C (EC 3.1.4.-), encoded by ISC1. PMID 17880915, 18296751. model.S(606,481) curated (PR #222)
- H2O + inositol-P-ceramide A (C26) → 1D-myo-inositol 3-phosphate + ceramide-1 (C26) + 2 H+ in the mitochondrion. IPS phospholipase C (EC 3.1.4.-), encoded by ISC1. PMID 17880915, 18296751. model.S(606,482) curated (PR #222)
- H2O + inositol-P-ceramide B' (C24) → 1D-myo-inositol 3-phosphate + ceramide-2' (C24) + 2 H+ in the mitochondrion. IPS phospholipase C (EC 3.1.4.-), encoded by ISC1. PMID 17880915, 18296751. model.S(606,483) curated (PR #222)
- H2O + inositol-P-ceramide B' (C26) → 1D-myo-inositol 3-phosphate + ceramide-2' (C26) + 2 H+ in the mitochondrion. IPS phospholipase C (EC 3.1.4.-), encoded by ISC1. PMID 17880915, 18296751. model.S(606,484) curated (PR #222)
- H2O + inositol-P-ceramide B (C24) → 1D-myo-inositol 3-phosphate + ceramide-2 (C24) + 2 H+ in the mitochondrion. IPS phospholipase C (EC 3.1.4.-), encoded by ISC1. PMID 17880915, 18296751. model.S(606,485) curated (PR #222)
- H2O + inositol-P-ceramide B (C26) → 1D-myo-inositol 3-phosphate + ceramide-2 (C26) + 2 H+ in the mitochondrion. IPS phospholipase C (EC 3.1.4.-), encoded by ISC1. PMID 17880915, 18296751. model.S(606,486) curated (PR #222)
- H2O + inositol-P-ceramide C (C24) → 1D-myo-inositol 3-phosphate + ceramide-3 (C24) + 2 H+ in the mitochondrion. IPS phospholipase C (EC 3.1.4.-), encoded by ISC1. PMID 17880915, 18296751. model.S(606,487) curated (PR #222)
- H2O + inositol-P-ceramide C (C26) → 1D-myo-inositol 3-phosphate + ceramide-3 (C26) + 2 H+ in the mitochondrion. IPS phospholipase C (EC 3.1.4.-), encoded by ISC1. PMID 17880915, 18296751. model.S(606,488) curated (PR #222)
- H2O + inositol-P-ceramide D (C24) → 1D-myo-inositol 3-phosphate + ceramide-4 (C24) + 2 H+ in the mitochondrion. IPS phospholipase C (EC 3.1.4.-), encoded by ISC1. PMID 17880915, 18296751. model.S(606,489) curated (PR #222)
- H2O + inositol-P-ceramide D (C26) → 1D-myo-inositol 3-phosphate + ceramide-4 (C26) + 2 H+ in the mitochondrion. IPS phospholipase C (EC 3.1.4.-), encoded by ISC1. PMID 17880915, 18296751. model.S(606,490) curated (PR #222)
- H2O + mannosylinositol phosphorylceramide A (C24) → ceramide-1 (C24) + mannose-1D-myo-inositol 1-phosphate in the mitochondrion. IPS phospholipase C (EC 3.1.4.-), encoded by ISC1. PMID 17880915, 18296751.
- H2O + mannosylinositol phosphorylceramide A (C26) → ceramide-1 (C26) + mannose-1D-myo-inositol 1-phosphate in the mitochondrion. IPS phospholipase C (EC 3.1.4.-), encoded by ISC1. PMID 17880915, 18296751.
- H2O + mannosylinositol phosphorylceramide B' (C24) → ceramide-2' (C24) + mannose-1D-myo-inositol 1-phosphate in the mitochondrion. IPS phospholipase C (EC 3.1.4.-), encoded by ISC1. PMID 17880915, 18296751.
- H2O + mannosylinositol phosphorylceramide B' (C26) → ceramide-2' (C26) + mannose-1D-myo-inositol 1-phosphate in the mitochondrion. IPS phospholipase C (EC 3.1.4.-), encoded by ISC1. PMID 17880915, 18296751.
- H2O + mannosylinositol phosphorylceramide B (C24) → ceramide-2 (C24) + mannose-1D-myo-inositol 1-phosphate in the mitochondrion. IPS phospholipase C (EC 3.1.4.-), encoded by ISC1. PMID 17880915, 18296751.
- H2O + mannosylinositol phosphorylceramide B (C26) → ceramide-2 (C26) + mannose-1D-myo-inositol 1-phosphate in the mitochondrion. IPS phospholipase C (EC 3.1.4.-), encoded by ISC1. PMID 17880915, 18296751.
- H2O + mannosylinositol phosphorylceramide C (C24) → ceramide-3 (C24) + mannose-1D-myo-inositol 1-phosphate in the mitochondrion. IPS phospholipase C (EC 3.1.4.-), encoded by ISC1. PMID 17880915, 18296751.
- H2O + mannosylinositol phosphorylceramide C (C26) → ceramide-3 (C26) + mannose-1D-myo-inositol 1-phosphate in the mitochondrion. IPS phospholipase C (EC 3.1.4.-), encoded by ISC1. PMID 17880915, 18296751.
- H2O + mannosylinositol phosphorylceramide D (C24) → ceramide-4 (C24) + mannose-1D-myo-inositol 1-phosphate in the mitochondrion. IPS phospholipase C (EC 3.1.4.-), encoded by ISC1. PMID 17880915, 18296751.
- H2O + mannosylinositol phosphorylceramide D (C26) → ceramide-4 (C26) + mannose-1D-myo-inositol 1-phosphate in the mitochondrion. IPS phospholipase C (EC 3.1.4.-), encoded by ISC1. PMID 17880915, 18296751.
- H2O + inositol phosphomannosylinositol phosphoceramide A (C24) → ceramide-1 (C24) + mannose-(1D-myo-inositol 1-phosphate)2 in the mitochondrion. IPS phospholipase C (EC 3.1.4.-), encoded by ISC1. PMID 17880915, 18296751.
- H2O + inositol phosphomannosylinositol phosphoceramide A (C26) → ceramide-1 (C26) + mannose-(1D-myo-inositol 1-phosphate)2 in the mitochondrion. IPS phospholipase C (EC 3.1.4.-), encoded by ISC1. PMID 17880915, 18296751.
- H2O + inositol phosphomannosylinositol phosphoceramide B' (C24) → ceramide-2' (C24) + mannose-(1D-myo-inositol 1-phosphate)2 in the mitochondrion. IPS phospholipase C (EC 3.1.4.-), encoded by ISC1. PMID 17880915, 18296751.
- H2O + inositol phosphomannosylinositol phosphoceramide B' (C26) → ceramide-2' (C26) + mannose-(1D-myo-inositol 1-phosphate)2 in the mitochondrion. IPS phospholipase C (EC 3.1.4.-), encoded by ISC1. PMID 17880915, 18296751.
- H2O + inositol phosphomannosylinositol phosphoceramide B (C24) → ceramide-2 (C24) + mannose-(1D-myo-inositol 1-phosphate)2 in the mitochondrion. IPS phospholipase C (EC 3.1.4.-), encoded by ISC1. PMID 17880915, 18296751.
- H2O + inositol phosphomannosylinositol phosphoceramide B (C26) → ceramide-2 (C26) + mannose-(1D-myo-inositol 1-phosphate)2 in the mitochondrion. IPS phospholipase C (EC 3.1.4.-), encoded by ISC1. PMID 17880915, 18296751.
- H2O + inositol phosphomannosylinositol phosphoceramide C (C24) → ceramide-3 (C24) + mannose-(1D-myo-inositol 1-phosphate)2 in the mitochondrion. IPS phospholipase C (EC 3.1.4.-), encoded by ISC1. PMID 17880915, 18296751.
- H2O + inositol phosphomannosylinositol phosphoceramide C (C26) → ceramide-3 (C26) + mannose-(1D-myo-inositol 1-phosphate)2 in the mitochondrion. IPS phospholipase C (EC 3.1.4.-), encoded by ISC1. PMID 17880915, 18296751.
- H2O + inositol phosphomannosylinositol phosphoceramide D (C24) → ceramide-4 (C24) + mannose-(1D-myo-inositol 1-phosphate)2 in the mitochondrion. IPS phospholipase C (EC 3.1.4.-), encoded by ISC1. PMID 17880915, 18296751.
- H2O + inositol phosphomannosylinositol phosphoceramide D (C26) → ceramide-4 (C26) + mannose-(1D-myo-inositol 1-phosphate)2 in the mitochondrion. IPS phospholipase C (EC 3.1.4.-), encoded by ISC1. PMID 17880915, 18296751.
- H2O + inositol-P-ceramide A (C24) → 1D-myo-inositol 1-phosphate + ceramide-1 (C24) + 2 H+ in the endoplasmic reticulum. IPS phospholipase C (EC 3.1.4.-), encoded by ISC1. PMID 11006294, 18296751. model.S(602,511) curated (PR #222)
- H2O + inositol-P-ceramide A (C26) → 1D-myo-inositol 1-phosphate + ceramide-1 (C26) + 2 H+ in the endoplasmic reticulum. IPS phospholipase C (EC 3.1.4.-), encoded by ISC1. PMID 11006294, 18296751. model.S(602,512) curated (PR #222)
- H2O + inositol-P-ceramide B' (C24) → 1D-myo-inositol 1-phosphate + ceramide-2' (C24) + 2 H+ in the endoplasmic reticulum. IPS phospholipase C (EC 3.1.4.-), encoded by ISC1. PMID 11006294, 18296751. model.S(602,513) curated (PR #222)
- H2O + inositol-P-ceramide B' (C26) → 1D-myo-inositol 1-phosphate + ceramide-2' (C26) + 2 H+ in the endoplasmic reticulum. IPS phospholipase C (EC 3.1.4.-), encoded by ISC1. PMID 11006294, 18296751. model.S(602,514) curated (PR #222)
- H2O + inositol-P-ceramide B (C24) → 1D-myo-inositol 1-phosphate + ceramide-2 (C24) + 2 H+ in the endoplasmic reticulum. IPS phospholipase C (EC 3.1.4.-), encoded by ISC1. PMID 11006294, 18296751. model.S(602,515) curated (PR #222)
- H2O + inositol-P-ceramide B (C26) → 1D-myo-inositol 1-phosphate + ceramide-2 (C26) + 2 H+ in the endoplasmic reticulum. IPS phospholipase C (EC 3.1.4.-), encoded by ISC1. PMID 11006294, 18296751. model.S(602,516) curated (PR #222)
- H2O + inositol-P-ceramide C (C24) → 1D-myo-inositol 1-phosphate + ceramide-3 (C24) + 2 H+ in the endoplasmic reticulum. IPS phospholipase C (EC 3.1.4.-), encoded by ISC1. PMID 11006294, 18296751. model.S(602,517) curated (PR #222)
- H2O + inositol-P-ceramide C (C26) → 1D-myo-inositol 1-phosphate + ceramide-3 (C26) + 2 H+ in the endoplasmic reticulum. IPS phospholipase C (EC 3.1.4.-), encoded by ISC1. PMID 11006294, 18296751. model.S(602,518) curated (PR #222)
- H2O + inositol-P-ceramide D (C24) → 1D-myo-inositol 1-phosphate + ceramide-4 (C24) + 2 H+ in the endoplasmic reticulum. IPS phospholipase C (EC 3.1.4.-), encoded by ISC1. PMID 11006294, 18296751. model.S(602,519) curated (PR #222)
- H2O + inositol-P-ceramide D (C26) → 1D-myo-inositol 1-phosphate + ceramide-4 (C26) + 2 H+ in the endoplasmic reticulum. IPS phospholipase C (EC 3.1.4.-), encoded by ISC1. PMID 11006294, 18296751. model.S(602,520) curated (PR #222)
- H+ + L-serine + palmitoyl-CoA → 3-ketosphinganine + CO2 + CoA in the endoplasmic reticulum. serine palmitotransferase (EC 2.3.1.50), encoded by LCB1 and SAC1 and LCB2 and ORM1 and ORM2 and TSC3. PMID 10713067, 18296751, 2066332, 8058731. KEGG R01281; MetaNetX MNXR104347. model.S(602,761) curated (PR #222)
- 3-ketosphinganine + H+ + NADPH → NADP(+) + sphinganine in the endoplasmic reticulum. 3-dehydrosphinganine reductase (EC 1.1.1.102), encoded by TSC10. PMID 18296751, 9804843. KEGG R02978; MetaNetX MNXR94866. model.S(602,36) curated (PR #222)
- ATP + sphinganine → ADP + H+ + sphinganine 1-phosphate in the endoplasmic reticulum. sphingolipid long chain base kinase (sphinganine) (EC 2.7.1.91), encoded by LCB5 or LCB4. PMID 18296751, 9677363. KEGG R02976; MetaNetX MNXR104439.
- H2O + sphinganine 1-phosphate → phosphate + sphinganine in the endoplasmic reticulum. sphingoid base-phosphate phosphatase (sphinganine 1-phosphatase) (EC 3.1.3.-), encoded by LCB3 or YSR3. PMID 18296751, 9353337, 9419344. KEGG R06520; MetaNetX MNXR104280.
- H2O + phytosphingosine 1-phosphate → phosphate + phytosphingosine in the endoplasmic reticulum. sphingoid base-phosphate phosphatase (phytosphingosine 1-phosphate) (EC 3.1.3.-), encoded by LCB3 or YSR3. PMID 18296751, 9353337, 9419344. MetaNetX MNXR104281.
- ATP + phytosphingosine → ADP + H+ + phytosphingosine 1-phosphate in the endoplasmic reticulum. sphingolipid long chain base kinase (phytosphingosine) (EC 2.7.1.91), encoded by LCB5 or LCB4. PMID 18296751, 9677363. MetaNetX MNXR104440.

Genes: TSC10, SCS7, ISC1, LCB1, SAC1, LCB2, ORM1, ORM2, TSC3, LCB3, YSR3, LCB5, LCB4

Subsystem: Sphingolipid metabolism